Arginine biosynthesis in Saccharomyces cerevisiae S288C
Subsystem of Model Exported from COBRA Toolbox (hongzhonglu/yeast_GEM_multi_omics_analysis), a genome-scale metabolic model of Saccharomyces cerevisiae S288C. It holds 8 reactions and 7 genes.

- ATP + N-acetyl-L-glutamate => ADP + N-acetyl-L-gamma-glutamyl phosphate in the cytoplasm. acetylglutamate kinase, encoded by ARG56 [YER069W].
- H+ + N-acetyl-L-gamma-glutamyl phosphate + NADPH => 2-acetamido-5-oxopentanoate + NADP(+) + phosphate in the cytoplasm. N-acetyl-g-glutamyl-phosphate reductase, encoded by ARG56 [YER069W].
- 2-acetamido-5-oxopentanoate + L-glutamate => 2-oxoglutarate + N(2)-acetyl-L-ornithine in the cytoplasm. acteylornithine transaminase, encoded by ARG8 [YOL140W].
- L-glutamate + N(2)-acetyl-L-ornithine => N-acetyl-L-glutamate + ornithine in the cytoplasm. ornithine transacetylase, encoded by ARG7 [YMR062C].
- H2O + L-arginine => ornithine + urea in the cytoplasm. arginase, encoded by CAR1 [YPL111W].
- carbamoyl phosphate + ornithine => H+ + L-citrulline + phosphate in the cytoplasm. ornithine carbamoyltransferase, encoded by ARG3 [YJL088W].
- ATP + L-aspartate + L-citrulline <=> (N(omega)-L-arginino)succinic acid + AMP + diphosphate + H+ in the cytoplasm. argininosuccinate synthase, encoded by ARG1 [YOL058W]. MetaNetX ID curated (PR #220)
- (N(omega)-L-arginino)succinic acid <=> fumarate + L-arginine in the cytoplasm. argininosuccinate lyase, encoded by ARG4 [YHR018C]. MetaNetX ID curated (PR #220)